One subsystem of Pelotomaculum_0 (cgj-tang/MAMBO_MCMC_run), a genome-scale metabolic model of Pelotomaculum thermopropionicum SI: 4 reactions and 6 genes.
The model file names no subsystems; reactions are grouped by the subsystem or pathway that their identifiers have in BiGG, VMH, KEGG or MetaCyc, so a group may be only a fragment of its pathway.

1. 3-Hydroxypropionyl-CoA hydro-lyase, EC 4.2.1.116, 4.2.1.17
   3-Hydroxypropanoyl-CoA ⇌ H2O + Acrylyl-CoA  (cytosol_0)
   Genes: fig|370438.4.peg.897

2. beta alanyl CoA ammonia lyase acryloyl CoA forming, EC 4.3.1.6
   beta-Alanyl-CoA ⇌ NH3 + Acrylyl-CoA  (cytosol_0)
   Genes: fig|370438.4.peg.577

3. L aspartate 1 carboxy lyase beta alanine forming, EC 4.1.1.11, 4.1.1.15
   L-Aspartate + H+ → CO2 + beta-Alanine  (cytosol_0)
   Genes: (fig|370438.4.peg.255) or ((fig|370438.4.peg.72) or (fig|370438.4.peg.2258))

4. Pantoate beta alanine ligase AMP forming, EC 6.3.2.1
   ATP + beta-Alanine + Pantoate → PPi + AMP + 2 H+ + PAN  (cytosol_0)
   Genes: fig|370438.4.peg.253

Subsystem: beta-Alanine metabolism